One subsystem of L_lactis_NZ9000 (DriesClose/Validation-PaRMMoSaHN), a genome-scale metabolic model of an organism or community that the file does not name: 5 reactions and 3 genes.

- Adenylosuccinate <=> AMP + Fumarate in the cytosol. N6-(1,2-dicarboxyethyl)AMP AMP-lyase (fumarate-forming) (EC 4.3.2.2), encoded by KDHFCO_04125.
- SAICAR <=> H+ + Fumarate + AICAR in the cytosol. 1-(5'-Phosphoribosyl)-5-amino-4-(N-succinocarboxamide)-imidazole AMP-lyase (EC 4.3.2.2), encoded by KDHFCO_04125.
- 10-Formyltetrahydrofolate + AICAR <=> Tetrahydrofolate + FAICAR in the cytosol. 10-Formyltetrahydrofolate:5'-phosphoribosyl-5-amino-4-imidazolecarboxamide formyltransferase (EC 2.1.2.3), encoded by KDHFCO_05210.
- H2O + IMP <=> FAICAR in the cytosol. IMP 1,2-hydrolase (decyclizing) (EC 3.5.4.10), encoded by KDHFCO_05210.
- ATP + L-Aspartate + 5'-Phosphoribosyl-4-carboxy-5-aminoimidazole => Phosphate + H+ + ADP + SAICAR in the cytosol. 1-(5-Phosphoribosyl)-5-amino-4-carboxyimidazole:L-aspartate ligase (ADP-forming) (EC 6.3.2.6), encoded by KDHFCO_05085.

Subsystem: inosine-5'-phosphate biosynthesis II